Pyruvate metabolism in an organism or community that the file does not name
Subsystem of Skeletal Muscle ['T1(81414)'] (ACabbia/tissueModels-distance), a genome-scale metabolic model of an organism or community that the file does not name. It holds 14 reactions and 36 genes.
The model file names no subsystems; reactions are grouped by the subsystem or pathway that their identifiers have in BiGG, VMH, KEGG or MetaCyc, so a group may be only a fragment of its pathway.

1. acetate-CoA ligase (AMP-forming), EC 6.2.1.17
   ATP(4-) + coenzyme A(4-) + propionate => AMP(2-) + propionyl-CoA(4-) + diphosphate(3-)  (mitochondrion)
   Genes: HGNC:16091 or HGNC:24723

2. acetyl-CoA synthetase, EC 6.2.1.1
   acetate + ATP(4-) + coenzyme A(4-) => acetyl-CoA(4-) + AMP(2-) + diphosphate(3-)  (cytoplasm)
   Genes: HGNC:15814 or HGNC:21298

3. acetyl-CoA synthetase, EC 6.2.1.1
   acetate + ATP(4-) + coenzyme A(4-) => acetyl-CoA(4-) + AMP(2-) + diphosphate(3-)  (mitochondrion)
   Genes: HGNC:16091

4. acetol monooxygenase
   hydroxyacetone + H+ + NADPH(4-) + dioxygen => 2 H2O + methylglyoxal + NADP(3-)  (cytoplasm)
   Genes: HGNC:2631

5. alcohol dehydrogenase (L-lactaldehyde), EC 1.1.1.21, 1.1.1.6, 1.1.1.78
   (S)-lactaldehyde + NAD(1-) => H+ + methylglyoxal + NADH(2-)  (cytoplasm)
   Genes: HGNC:16354 or (HGNC:249 and HGNC:250) or (HGNC:249 and HGNC:251) or HGNC:249 or (HGNC:250 and HGNC:251) or HGNC:250 or HGNC:251 or HGNC:252 or HGNC:253 or HGNC:255 or HGNC:256 or HGNC:28697

6. D-Lactaldehyde:NAD+ oxidoreductase (glutathione-formylating)
   glutathionate(1-) + (R)-lactaldehyde + NAD(1-) <=> H+ + (R)-S-lactoylglutathionate(1-) + NADH(2-)  (cytoplasm)
   Genes: HGNC:253

7. aldose reductase (acetol)
   hydroxyacetone + H+ + NADPH(4-) => (S)-propane-1,2-diol + NADP(3-)  (cytoplasm)
   Genes: HGNC:380 or HGNC:381 or HGNC:389

8. glycine-cleavage complex (lipoamide), mitochondrial, EC 1.8.1, 1.8.1.4
   dihydrolipoamide + NAD(1-) <=> H+ + lipoamide + NADH(2-)  (mitochondrion)
   Genes: HGNC:2898 and HGNC:4208 and HGNC:4313 and HGNC:473

9. L-lactate dehydrogenase, EC 1.1.1.27
   (S)-lactate + NAD(1-) <=> H+ + NADH(2-) + pyruvate  (mitochondrion)
   Genes: HGNC:19708 or HGNC:6535 or HGNC:6541

10. pyruvate carboxylase, EC 6.4.1.1
   ATP(4-) + hydrogencarbonate + pyruvate => ADP(3-) + H+ + oxaloacetate(2-) + phosphate  (mitochondrion)
   Genes: HGNC:8636

11. lactaldehyde dehydrogenase, EC 1.2.1.23, 1.2.1.3
   H2O + (R)-lactaldehyde + NAD(1-) => 2 H+ + (R)-lactate + NADH(2-)  (cytoplasm)
   Genes: HGNC:15472 or HGNC:402 or HGNC:403 or HGNC:405 or HGNC:409 or HGNC:410 or HGNC:411 or HGNC:412 or HGNC:877

12. malic enzyme (NAD), mitochondrial, EC 1.1.1.38, 1.1.1.39
   (S)-malate(2-) + NAD(1-) => CO2 + NADH(2-) + pyruvate  (mitochondrion)
   Genes: HGNC:6984

13. malic enzyme (NADP), mitochondrial, EC 1.1.1.40
   (S)-malate(2-) + NADP(3-) => CO2 + NADPH(4-) + pyruvate  (mitochondrion)
   Genes: HGNC:6984 or HGNC:6985

14. methyglyoxylate synthase 2 (from g3p)
   glyceraldehyde 3-phosphate(2-) => methylglyoxal + phosphate  (cytoplasm)

Genes: HGNC:16091, HGNC:24723, HGNC:15814, HGNC:21298, HGNC:2631, HGNC:16354, HGNC:249, HGNC:250, HGNC:251, HGNC:252, HGNC:253, HGNC:255, HGNC:256, HGNC:28697, HGNC:380, HGNC:381, HGNC:389, HGNC:2898, HGNC:4208, HGNC:4313, HGNC:473, HGNC:15472, HGNC:402, HGNC:403, HGNC:405, HGNC:409, HGNC:410, HGNC:411, HGNC:412, HGNC:877, HGNC:19708, HGNC:6535, HGNC:6541, HGNC:6984, HGNC:6985, HGNC:8636